EMBL GEMs Campylobacter curvus 525 92: Transport, Inner Membrane
Organism: Campylobacter curvus 525 92
118 reactions and 27 genes.
The model file names no subsystems; reactions are grouped by the subsystem or pathway that their identifiers have in BiGG, VMH, KEGG or MetaCyc, so a group may be only a fragment of its pathway.

1. 1,2 diacylglycerol transport via flipping (periplasm to cytoplasm, n-C16:1) (12DGR161tipp)
   1,2-Diacyl-sn-glycerol (dihexadec-9-enoyl, n-C16:1) [periplasm] -> 1,2-Diacyl-sn-glycerol (dihexadec-9-enoyl, n-C16:1) [cytosol]

2. 1,2 diacylglycerol transport via flipping (periplasm to cytoplasm, n-C18:1) (12DGR181tipp)
   1,2-Diacyl-sn-glycerol (dioctadec-11-enoyl, n-C18:1) [periplasm] -> 1,2-Diacyl-sn-glycerol (dioctadec-11-enoyl, n-C18:1) [cytosol]

3. 2-Acyl-sn-glycero-3-phosphatidate (n-C14:0) transporter via facilitated diffusion (periplasm) (2AGPA140tipp)
   2-tetradecanoyl-sn-glycerol 3-phosphate [periplasm] -> 2-tetradecanoyl-sn-glycerol 3-phosphate [cytosol]

4. 2-Acyl-sn-glycero-3-phosphatidate (n-C14:1) transporter via facilitated diffusion (periplasm) (2AGPA141tipp)
   2-tetradec-7-enoyl-sn-glycerol 3-phosphate [periplasm] -> 2-tetradec-7-enoyl-sn-glycerol 3-phosphate [cytosol]

5. 2-Acyl-sn-glycero-3-phosphatidate (n-C16:0) transporter via facilitated diffusion (periplasm) (2AGPA160tipp)
   2-hexadecanoyl-sn-glycerol 3-phosphate [periplasm] -> 2-hexadecanoyl-sn-glycerol 3-phosphate [cytosol]

6. 2-Acyl-sn-glycero-3-phosphatidate (n-C16:1) transporter via facilitated diffusion (periplasm) (2AGPA161tipp)
   2-hexadec-9-enoyl-sn-glycerol 3-phosphate [periplasm] -> 2-hexadec-9-enoyl-sn-glycerol 3-phosphate [cytosol]

7. 2-Acyl-sn-glycero-3-phosphatidate (n-C18:0) transporter via facilitated diffusion (periplasm) (2AGPA180tipp)
   2-octadecanoyl-sn-glycerol 3-phosphate [periplasm] -> 2-octadecanoyl-sn-glycerol 3-phosphate [cytosol]

8. 2-Acyl-sn-glycero-3-phosphatidate (n-C18:1) transporter via facilitated diffusion (periplasm) (2AGPA181tipp)
   2-octadec-11-enoyl-sn-glycerol 3-phosphate [periplasm] -> 2-octadec-11-enoyl-sn-glycerol 3-phosphate [cytosol]

9. 2-Acyl-sn-glycero-3-phosphoethanolamine (n-C12:0) transporter via facilitated diffusion (periplasm) (2AGPE120tipp)
   2-Acyl-sn-glycero-3-phosphoethanolamine (n-C12:0) [periplasm] -> 2-Acyl-sn-glycero-3-phosphoethanolamine (n-C12:0) [cytosol]

10. 2-Acyl-sn-glycero-3-phosphoethanolamine (n-C14:0) transporter via facilitated diffusion (periplasm) (2AGPE140tipp)
   2-Acyl-sn-glycero-3-phosphoethanolamine (n-C14:0) [periplasm] -> 2-Acyl-sn-glycero-3-phosphoethanolamine (n-C14:0) [cytosol]

11. 2-Acyl-sn-glycero-3-phosphoethanolamine (n-C14:1) transporter via facilitated diffusion (periplasm) (2AGPE141tipp)
   2-Acyl-sn-glycero-3-phosphoethanolamine (n-C14:1) [periplasm] -> 2-Acyl-sn-glycero-3-phosphoethanolamine (n-C14:1) [cytosol]

12. 2-Acyl-sn-glycero-3-phosphoethanolamine (n-C16:0) transporter via facilitated diffusion (periplasm) (2AGPE160tipp)
   2-Acyl-sn-glycero-3-phosphoethanolamine (n-C16:0) [periplasm] -> 2-Acyl-sn-glycero-3-phosphoethanolamine (n-C16:0) [cytosol]

13. 2-Acyl-sn-glycero-3-phosphoethanolamine (n-C16:1) transporter via facilitated diffusion (periplasm) (2AGPE161tipp)
   2-Acyl-sn-glycero-3-phosphoethanolamine (n-C16:1) [periplasm] -> 2-Acyl-sn-glycero-3-phosphoethanolamine (n-C16:1) [cytosol]

14. 2-Acyl-sn-glycero-3-phosphoethanolamine (n-C18:0) transporter via facilitated diffusion (periplasm) (2AGPE180tipp)
   2-Acyl-sn-glycero-3-phosphoethanolamine (n-C18:0) [periplasm] -> 2-Acyl-sn-glycero-3-phosphoethanolamine (n-C18:0) [cytosol]

15. 2-Acyl-sn-glycero-3-phosphoethanolamine (n-C18:1) transporter via facilitated diffusion (periplasm) (2AGPE181tipp)
   2-Acyl-sn-glycero-3-phosphoethanolamine (n-C18:1) [periplasm] -> 2-Acyl-sn-glycero-3-phosphoethanolamine (n-C18:1) [cytosol]

16. 2-Acyl-sn-glycero-3-phosphoglycerol (n-C12:0) transporter via facilitated diffusion (periplasm) (2AGPG120tipp)
   2-Acyl-sn-glycero-3-phosphoglycerol (n-C12:0) [periplasm] -> 2-Acyl-sn-glycero-3-phosphoglycerol (n-C12:0) [cytosol]

17. 2-Acyl-sn-glycero-3-phosphoglycerol (n-C14:0) transporter via facilitated diffusion (periplasm) (2AGPG140tipp)
   2-Acyl-sn-glycero-3-phosphoglycerol (n-C14:0) [periplasm] -> 2-Acyl-sn-glycero-3-phosphoglycerol (n-C14:0) [cytosol]

18. 2-Acyl-sn-glycero-3-phosphoglycerol (n-C14:1) transporter via facilitated diffusion (periplasm) (2AGPG141tipp)
   2-Acyl-sn-glycero-3-phosphoglycerol (n-C14:1) [periplasm] -> 2-Acyl-sn-glycero-3-phosphoglycerol (n-C14:1) [cytosol]

19. 2-Acyl-sn-glycero-3-phosphoglycerol (n-C16:0) transporter via facilitated diffusion (periplasm) (2AGPG160tipp)
   2-Acyl-sn-glycero-3-phosphoglycerol (n-C16:0) [periplasm] -> 2-Acyl-sn-glycero-3-phosphoglycerol (n-C16:0) [cytosol]

20. 2-Acyl-sn-glycero-3-phosphoglycerol (n-C16:1) transporter via facilitated diffusion (periplasm) (2AGPG161tipp)
   2-Acyl-sn-glycero-3-phosphoglycerol (n-C16:1) [periplasm] -> 2-Acyl-sn-glycero-3-phosphoglycerol (n-C16:1) [cytosol]

21. 2-Acyl-sn-glycero-3-phosphoglycerol (n-C18:0) transporter via facilitated diffusion (periplasm) (2AGPG180tipp)
   2-Acyl-sn-glycero-3-phosphoglycerol (n-C18:0) [periplasm] -> 2-Acyl-sn-glycero-3-phosphoglycerol (n-C18:0) [cytosol]

22. 2-Acyl-sn-glycero-3-phosphoglycerol (n-C18:1) transporter via facilitated diffusion (periplasm) (2AGPG181tipp)
   2-Acyl-sn-glycero-3-phosphoglycerol (n-C18:1) [periplasm] -> 2-Acyl-sn-glycero-3-phosphoglycerol (n-C18:1) [cytosol]

23. Acetate reversible transport via proton symport (periplasm) (ACt2rpp)
   Acetate [periplasm] + H+ [periplasm] <-> Acetate [cytosol] + H+ [cytosol]
   Genes: WP_011992016.1

24. Adenine transport via proton symport (reversible) (periplasm) (ADEt2rpp)
   Adenine [periplasm] + H+ [periplasm] <-> Adenine [cytosol] + H+ [cytosol]
   Genes: WP_034966223.1

25. D-alanyl-D-alanine (DalaDala) transport via ABC system (periplasm) (ALAALAabcpp)
   ATP [cytosol] + H2O [cytosol] + D-Alanyl-D-alanine [periplasm] -> ADP [cytosol] + D-Alanyl-D-alanine [cytosol] + H+ [cytosol] + Phosphate [cytosol]

26. L-alanine transport in via sodium symport (periplasm) (ALAt4pp)
   L-Alanine [periplasm] + Sodium [periplasm] -> L-Alanine [cytosol] + Sodium [cytosol]
   Genes: WP_049751854.1

27. L-arabinose transport via proton antiport (periplasm) (ARBt3ipp)
   L-Arabinose [cytosol] + H+ [periplasm] -> H+ [cytosol] + L-Arabinose [periplasm]
   Genes: WP_041743169.1

28. L-asparagine reversible transport via proton symport (periplasm) (ASNt2rpp)
   L-Asparagine [periplasm] + H+ [periplasm] <-> L-Asparagine [cytosol] + H+ [cytosol]

29. Aspartate transport via proton symport (2 H) (periplasm) (ASPt2_2pp)
   L-Aspartate [periplasm] + 2 H+ [periplasm] -> L-Aspartate [cytosol] + 2 H+ [cytosol]
   Genes: WP_011992016.1

30. L-asparate transport via proton symport (3 H) (periplasm) (ASPt2_3pp)
   L-Aspartate [periplasm] + 3 H+ [periplasm] -> L-Aspartate [cytosol] + 3 H+ [cytosol]
   Genes: WP_011992504.1 or WP_011992562.1 or WP_011992642.1

31. L-aspartate transport in via proton symport (periplasm) (ASPt2pp)
   L-Aspartate [periplasm] + H+ [periplasm] -> L-Aspartate [cytosol] + H+ [cytosol]
   Genes: WP_011992014.1

32. Butanesulfonate transport via ABC system (periplasm) (BUTSO3abcpp)
   ATP [cytosol] + H2O [cytosol] + Butanesulfonate [periplasm] -> ADP [cytosol] + Butanesulfonate [cytosol] + H+ [cytosol] + Phosphate [cytosol]
   Genes: WP_011991643.1 and WP_011991644.1 and WP_011991645.1

33. Butyrate transport via proton symport, reversible (periplasm) (BUTt2rpp)
   Butyrate (n-C4:0) [periplasm] + H+ [periplasm] <-> Butyrate (n-C4:0) [cytosol] + H+ [cytosol]

34. Benzoate transport in via proton symport (periplasm) (BZt1pp)
   H+ [periplasm] + Benzoate [periplasm] -> H+ [cytosol] + Benzoate [cytosol]
   Genes: WP_011992016.1

35. CO2 transporter via diffusion (periplasm) (CO2tpp)
   CO2 [periplasm] <-> CO2 [cytosol]
   Genes: none (spontaneous)

36. D-lactate transport via proton symport (periplasm) (D_LACt2pp)
   H+ [periplasm] + D-Lactate [periplasm] <-> H+ [cytosol] + D-Lactate [cytosol]
   Genes: WP_009649927.1

37. Ethanesulfonate transport via ABC system (periplasm) (ETHSO3abcpp)
   ATP [cytosol] + H2O [cytosol] + Ethanesulfonate [periplasm] -> ADP [cytosol] + Ethanesulfonate [cytosol] + H+ [cytosol] + Phosphate [cytosol]
   Genes: WP_011991643.1 and WP_011991644.1 and WP_011991645.1

38. Ethanol reversible transport via diffusion (periplasm) (ETOHtrpp)
   Ethanol [periplasm] <-> Ethanol [cytosol]
   Genes: none (spontaneous)

39. D-fructuronate transport via proton symport, reversible (periplasm) (FRUURt2rpp)
   D-Fructuronate [periplasm] + H+ [periplasm] <-> D-Fructuronate [cytosol] + H+ [cytosol]

40. Fumarate transport via proton symport (2 H) (periplasm) (FUMt2_2pp)
   Fumarate [periplasm] + 2 H+ [periplasm] -> Fumarate [cytosol] + 2 H+ [cytosol]
   Genes: WP_011992016.1

41. Succinate:fumarate antiporter (periplasm) (SUCFUMtpp)
   Succinate [cytosol] + Fumarate [periplasm] <-> Fumarate [cytosol] + Succinate [periplasm]
   Genes: WP_009651065.1 or WP_011992504.1 or WP_011992562.1 or WP_011992642.1

42. Succinate transport via proton symport (2 H) (periplasm) (SUCCt2_2pp)
   2 H+ [periplasm] + Succinate [periplasm] -> 2 H+ [cytosol] + Succinate [cytosol]
   Genes: WP_011992016.1

43. Succinate transport out via proton antiport (periplasm) (SUCCt3pp)
   Succinate [cytosol] + H+ [periplasm] -> H+ [cytosol] + Succinate [periplasm]

44. Succintate transport via proton symport (3 H) (periplasm) (SUCCt2_3pp)
   3 H+ [periplasm] + Succinate [periplasm] -> 3 H+ [cytosol] + Succinate [cytosol]
   Genes: WP_011992504.1 or WP_011992562.1 or WP_011992642.1

45. Fumarate transport via proton symport (3 H) (periplasm) (FUMt2_3pp)
   Fumarate [periplasm] + 3 H+ [periplasm] -> Fumarate [cytosol] + 3 H+ [cytosol]
   Genes: WP_009651065.1 or WP_011992504.1 or WP_011992562.1 or WP_011992642.1

46. D-galacturonate transport via proton symport, reversible (periplasm) (GALURt2rpp)
   D-Galacturonate [periplasm] + H+ [periplasm] <-> D-Galacturonate [cytosol] + H+ [cytosol]

47. D-gluconate transport via proton symport, reversible (periplasm) (GLCNt2rpp)
   D-Gluconate [periplasm] + H+ [periplasm] <-> D-Gluconate [cytosol] + H+ [cytosol]
   Genes: WP_011992761.1

48. L-glutamate transport via proton symport, reversible (periplasm) (GLUt2rpp)
   L-Glutamate [periplasm] + H+ [periplasm] <-> L-Glutamate [cytosol] + H+ [cytosol]
   Genes: WP_011992014.1

49. Glycerol-3-phosphate : phosphate antiporter (periplasm) (GLYC3Pt6pp)
   Phosphate [cytosol] + Glycerol 3-phosphate [periplasm] -> Glycerol 3-phosphate [cytosol] + Phosphate [periplasm]

50. Glycolate transport via proton symport, reversible (periplasm) (GLYCLTt2rpp)
   Glycolate [periplasm] + H+ [periplasm] <-> Glycolate [cytosol] + H+ [cytosol]
   Genes: WP_009649927.1

51. Glycolate transport via sodium symport (periplasm) (GLYCLTt4pp)
   Glycolate [periplasm] + Sodium [periplasm] -> Glycolate [cytosol] + Sodium [cytosol]

52. Glycerol transport via channel (periplasm) (GLYCtpp)
   Glycerol [cytosol] <-> Glycerol [periplasm]
   Genes: none (spontaneous)

53. Glycine transport in via sodium symport (periplasm) (GLYt4pp)
   Glycine [periplasm] + Sodium [periplasm] -> Glycine [cytosol] + Sodium [cytosol]
   Genes: WP_049751854.1

54. Guanine transport in via proton symport (periplasm) (GUAt2pp)
   Guanine [periplasm] + H+ [periplasm] -> Guanine [cytosol] + H+ [cytosol]
   Genes: WP_034966223.1

55. H2O transport via diffusion (periplasm) (H2Otpp)
   H2O [periplasm] <-> H2O [cytosol]
   Genes: none (spontaneous)

56. Hydrogen transport diffusion (periplasm) (H2tpp)
   H2 [periplasm] <-> H2 [cytosol]
   Genes: none (spontaneous)

57. Hexanoate transport via proton symport, reversible (periplasm) (HEXt2rpp)
   H+ [periplasm] + Hexanoate (n-C6:0) [periplasm] <-> H+ [cytosol] + Hexanoate (n-C6:0) [cytosol]

58. Hypoxanthine transport in via proton symport (periplasm) (HXANt2pp)
   H+ [periplasm] + Hypoxanthine [periplasm] -> H+ [cytosol] + Hypoxanthine [cytosol]
   Genes: WP_034966223.1

59. L-isoleucine reversible transport via proton symport (periplasm) (ILEt2rpp)
   H+ [periplasm] + L-Isoleucine [periplasm] <-> H+ [cytosol] + L-Isoleucine [cytosol]

60. Isethionate transport via ABC system (periplasm) (ISETACabcpp)
   ATP [cytosol] + H2O [cytosol] + Isethionic acid [periplasm] -> ADP [cytosol] + H+ [cytosol] + Isethionic acid [cytosol] + Phosphate [cytosol]
   Genes: WP_011991643.1 and WP_011991644.1 and WP_011991645.1

61. KDO(2)-lipid IV A transport via ABC system (periplasm) (K2L4Aabcpp)
   ATP [cytosol] + H2O [cytosol] + KDO(2)-lipid IV(A) [cytosol] -> ADP [cytosol] + H+ [cytosol] + Phosphate [cytosol] + KDO(2)-lipid IV(A) [periplasm]
   Genes: WP_011992253.1 or WP_011992529.1

62. L-cysteate transport via ABC system (periplasm) (LCYSTabcpp)
   ATP [cytosol] + H2O [cytosol] + L-Cysteate [periplasm] -> ADP [cytosol] + H+ [cytosol] + Phosphate [cytosol] + L-Cysteate [cytosol]
   Genes: WP_011991643.1 and WP_011991644.1 and WP_011991645.1

63. L-lactate reversible transport via proton symport (periplasm) (L_LACt2rpp)
   H+ [periplasm] + L-Lactate [periplasm] <-> H+ [cytosol] + L-Lactate [cytosol]
   Genes: WP_009649927.1

64. L-lysine transport out via proton antiport (cytoplasm to periplasm) (LYSt3pp)
   L-Lysine [cytosol] + H+ [periplasm] -> H+ [cytosol] + L-Lysine [periplasm]
   Genes: WP_011992696.1

65. Methanol reversible transport via diffusion (periplasm) (MEOHtrpp)
   Methanol [periplasm] <-> Methanol [cytosol]
   Genes: none (spontaneous)

66. Methanesulfonate transport via ABC system (periplasm) (MSO3abcpp)
   ATP [cytosol] + H2O [cytosol] + Methanesulfonate [periplasm] -> ADP [cytosol] + H+ [cytosol] + Methanesulfonate [cytosol] + Phosphate [cytosol]
   Genes: WP_011991643.1 and WP_011991644.1 and WP_011991645.1

67. Nitrogen exchange, diffusion (periplasm) (N2trpp)
   Nitrogen [periplasm] <-> Nitrogen [cytosol]

68. Oxaloacetate transport via proton symport 2 H  periplasm (OAAt2_2pp)
   2 H+ [periplasm] + Oxaloacetate [periplasm] -> 2 H+ [cytosol] + Oxaloacetate [cytosol]
   Genes: WP_011992016.1

69. Orotate transport via proton symport (2 H) (periplasm) (OROTt2_2pp)
   2 H+ [periplasm] + Orotate [periplasm] -> 2 H+ [cytosol] + Orotate [cytosol]
   Genes: WP_011992016.1

70. Phosphatidate transport via ABC system (n-C12:0, periplasm) (PA120abcpp)
   ATP [cytosol] + H2O [cytosol] + 1,2-didodecanoyl-sn-glycerol 3-phosphate [cytosol] -> ADP [cytosol] + H+ [cytosol] + Phosphate [cytosol] + 1,2-didodecanoyl-sn-glycerol 3-phosphate [periplasm]
   Genes: WP_011992253.1 or WP_011992529.1

71. Phosphatidate transport via ABC system (n-C14:0, periplasm) (PA140abcpp)
   ATP [cytosol] + H2O [cytosol] + 1,2-ditetradecanoyl-sn-glycerol 3-phosphate [cytosol] -> ADP [cytosol] + H+ [cytosol] + Phosphate [cytosol] + 1,2-ditetradecanoyl-sn-glycerol 3-phosphate [periplasm]
   Genes: WP_011992253.1 or WP_011992529.1

72. Phosphatidate transport via ABC system (n-C14:1, periplasm) (PA141abcpp)
   ATP [cytosol] + H2O [cytosol] + 1,2-ditetradec-7-enoyl-sn-glycerol 3-phosphate [cytosol] -> ADP [cytosol] + H+ [cytosol] + Phosphate [cytosol] + 1,2-ditetradec-7-enoyl-sn-glycerol 3-phosphate [periplasm]
   Genes: WP_011992253.1 or WP_011992529.1

73. Phosphatidate transport via ABC system (n-C16:0, periplasm) (PA160abcpp)
   ATP [cytosol] + H2O [cytosol] + 1,2-dihexadecanoyl-sn-glycerol 3-phosphate [cytosol] -> ADP [cytosol] + H+ [cytosol] + Phosphate [cytosol] + 1,2-dihexadecanoyl-sn-glycerol 3-phosphate [periplasm]
   Genes: WP_011992253.1 or WP_011992529.1

74. Phosphatidate transport via ABC system (n-C16:1, periplasm) (PA161abcpp)
   ATP [cytosol] + H2O [cytosol] + 1,2-dihexadec-9-enoyl-sn-glycerol 3-phosphate [cytosol] -> ADP [cytosol] + H+ [cytosol] + Phosphate [cytosol] + 1,2-dihexadec-9-enoyl-sn-glycerol 3-phosphate [periplasm]
   Genes: WP_011992253.1 or WP_011992529.1

75. Phosphatidate transport via ABC system (n-C18:0, periplasm) (PA180abcpp)
   ATP [cytosol] + H2O [cytosol] + 1,2-dioctadecanoyl-sn-glycerol 3-phosphate [cytosol] -> ADP [cytosol] + H+ [cytosol] + Phosphate [cytosol] + 1,2-dioctadecanoyl-sn-glycerol 3-phosphate [periplasm]
   Genes: WP_011992253.1 or WP_011992529.1

76. Phosphatidate transport via ABC system (n-C18:1, periplasm) (PA181abcpp)
   ATP [cytosol] + H2O [cytosol] + 1,2-dioctadec-11-enoyl-sn-glycerol 3-phosphate [cytosol] -> ADP [cytosol] + H+ [cytosol] + Phosphate [cytosol] + 1,2-dioctadec-11-enoyl-sn-glycerol 3-phosphate [periplasm]
   Genes: WP_011992253.1 or WP_011992529.1

77. Phosphatidylethanolamine transport via ABC system (n-C12:0, periplasm) (PE120abcpp)
   ATP [cytosol] + H2O [cytosol] + Phosphatidylethanolamine (didodecanoyl, n-C12:0) [cytosol] -> ADP [cytosol] + H+ [cytosol] + Phosphate [cytosol] + Phosphatidylethanolamine (didodecanoyl, n-C12:0) [periplasm]
   Genes: WP_011992253.1 or WP_011992529.1

78. Phosphatidylethanolamine transport via ABC system (n-C14:0, periplasm) (PE140abcpp)
   ATP [cytosol] + H2O [cytosol] + Phosphatidylethanolamine (ditetradecanoyl, n-C14:0) [cytosol] -> ADP [cytosol] + H+ [cytosol] + Phosphate [cytosol] + Phosphatidylethanolamine (ditetradecanoyl, n-C14:0) [periplasm]
   Genes: WP_011992253.1 or WP_011992529.1

79. Phosphatidylethanolamine transport via ABC system (n-C14:1, periplasm) (PE141abcpp)
   ATP [cytosol] + H2O [cytosol] + Phosphatidylethanolamine (ditetradec-7-enoyl, n-C14:1) [cytosol] -> ADP [cytosol] + H+ [cytosol] + Phosphate [cytosol] + Phosphatidylethanolamine (ditetradec-7-enoyl, n-C14:1) [periplasm]
   Genes: WP_011992253.1 or WP_011992529.1

80. Phosphatidylethanolamine transport via ABC system (n-C16:0, periplasm) (PE160abcpp)
   ATP [cytosol] + H2O [cytosol] + Phosphatidylethanolamine (dihexadecanoyl, n-C16:0) [cytosol] -> ADP [cytosol] + H+ [cytosol] + Phosphate [cytosol] + Phosphatidylethanolamine (dihexadecanoyl, n-C16:0) [periplasm]
   Genes: WP_011992253.1 or WP_011992529.1

81. Phosphatidylethanolamine transport via ABC system (n-C16:1, periplasm) (PE161abcpp)
   ATP [cytosol] + H2O [cytosol] + Phosphatidylethanolamine (dihexadec-9enoyl, n-C16:1) [cytosol] -> ADP [cytosol] + H+ [cytosol] + Phosphate [cytosol] + Phosphatidylethanolamine (dihexadec-9enoyl, n-C16:1) [periplasm]
   Genes: WP_011992253.1 or WP_011992529.1

82. Phosphatidylethanolamine transport via ABC system (n-C18:0, periplasm) (PE180abcpp)
   ATP [cytosol] + H2O [cytosol] + Phosphatidylethanolamine (dioctadecanoyl, n-C18:0) [cytosol] -> ADP [cytosol] + H+ [cytosol] + Phosphate [cytosol] + Phosphatidylethanolamine (dioctadecanoyl, n-C18:0) [periplasm]
   Genes: WP_011992253.1 or WP_011992529.1

83. Phosphatidylethanolamine transport via ABC system (n-C18:1, periplasm) (PE181abcpp)
   ATP [cytosol] + H2O [cytosol] + Phosphatidylethanolamine (dioctadec-11-enoyl, n-C18:1) [cytosol] -> ADP [cytosol] + H+ [cytosol] + Phosphate [cytosol] + Phosphatidylethanolamine (dioctadec-11-enoyl, n-C18:1) [periplasm]
   Genes: WP_011992253.1 or WP_011992529.1

84. Phosphatidylglycerol transport via ABC system (n-C12:0, periplasm) (PG120abcpp)
   ATP [cytosol] + H2O [cytosol] + Phosphatidylglycerol (didodecanoyl, n-C12:0) [cytosol] -> ADP [cytosol] + H+ [cytosol] + Phosphate [cytosol] + Phosphatidylglycerol (didodecanoyl, n-C12:0) [periplasm]
   Genes: WP_011992253.1 or WP_011992529.1

85. Phosphatidylglycerol transport via ABC system (n-C14:0, periplasm) (PG140abcpp)
   ATP [cytosol] + H2O [cytosol] + Phosphatidylglycerol (ditetradecanoyl, n-C14:0) [cytosol] -> ADP [cytosol] + H+ [cytosol] + Phosphate [cytosol] + Phosphatidylglycerol (ditetradecanoyl, n-C14:0) [periplasm]
   Genes: WP_011992253.1 or WP_011992529.1

86. Phosphatidylglycerol transport via ABC system (n-C14:1, periplasm) (PG141abcpp)
   ATP [cytosol] + H2O [cytosol] + Phosphatidylglycerol (ditetradec-7-enoyl, n-C14:1) [cytosol] -> ADP [cytosol] + H+ [cytosol] + Phosphate [cytosol] + Phosphatidylglycerol (ditetradec-7-enoyl, n-C14:1) [periplasm]
   Genes: WP_011992253.1 or WP_011992529.1

87. Phosphatidylglycerol transport via ABC system (n-C16:0, periplasm) (PG160abcpp)
   ATP [cytosol] + H2O [cytosol] + Phosphatidylglycerol (dihexadecanoyl, n-C16:0) [cytosol] -> ADP [cytosol] + H+ [cytosol] + Phosphate [cytosol] + Phosphatidylglycerol (dihexadecanoyl, n-C16:0) [periplasm]
   Genes: WP_011992253.1 or WP_011992529.1

88. Phosphatidylglycerol transport via ABC system (n-C16:1, periplasm) (PG161abcpp)
   ATP [cytosol] + H2O [cytosol] + Phosphatidylglycerol (dihexadec-9-enoyl, n-C16:1) [cytosol] -> ADP [cytosol] + H+ [cytosol] + Phosphate [cytosol] + Phosphatidylglycerol (dihexadec-9-enoyl, n-C16:1) [periplasm]
   Genes: WP_011992253.1 or WP_011992529.1

89. Phosphatidylglycerol transport via ABC system (n-C18:0, periplasm) (PG180abcpp)
   ATP [cytosol] + H2O [cytosol] + Phosphatidylglycerol (dioctadecanoyl, n-C18:0) [cytosol] -> ADP [cytosol] + H+ [cytosol] + Phosphate [cytosol] + Phosphatidylglycerol (dioctadecanoyl, n-C18:0) [periplasm]
   Genes: WP_011992253.1 or WP_011992529.1

90. Phosphatidylglycerol transport via ABC system (n-C18:1, periplasm) (PG181abcpp)
   ATP [cytosol] + H2O [cytosol] + Phosphatidylglycerol (dioctadec-11-enoyl, n-C18:1) [cytosol] -> ADP [cytosol] + H+ [cytosol] + Phosphate [cytosol] + Phosphatidylglycerol (dioctadec-11-enoyl, n-C18:1) [periplasm]
   Genes: WP_011992253.1 or WP_011992529.1

91. Protoheme transport via ABC system (periplasm) (PHEMEabcpp), EC 3.6.3.41
   ATP [cytosol] + H2O [cytosol] + Protoheme [cytosol] -> ADP [cytosol] + H+ [cytosol] + Phosphate [cytosol] + Protoheme [periplasm]
   Genes: yajC [WP_009651151_1] and WP_011992271.1 and WP_041743333.1

92. H+/Propionate symporter (periplasm) (PPAt2pp)
   H+ [periplasm] + Propionate (n-C3:0) [periplasm] -> H+ [cytosol] + Propionate (n-C3:0) [cytosol]

93. Putrescine transport via ABC system (periplasm) (PTRCabcpp), EC 3.6.3.31
   ATP [cytosol] + H2O [cytosol] + Putrescine [periplasm] -> ADP [cytosol] + H+ [cytosol] + Phosphate [cytosol] + Putrescine [cytosol]
   Genes: WP_011992740.1

94. Pyruvate reversible transport via proton symport (periplasm) (PYRt2rpp)
   H+ [periplasm] + Pyruvate [periplasm] <-> H+ [cytosol] + Pyruvate [cytosol]

95. L-serine via sodium symport (periplasm) (SERt4pp)
   Sodium [periplasm] + L-Serine [periplasm] -> Sodium [cytosol] + L-Serine [cytosol]
   Genes: WP_011992463.1

96. Sulfoacetate transport via ABC system (periplasm) (SULFACabcpp)
   ATP [cytosol] + H2O [cytosol] + Sulfoacetate [periplasm] -> ADP [cytosol] + H+ [cytosol] + Phosphate [cytosol] + Sulfoacetate [cytosol]
   Genes: WP_011991643.1 and WP_011991644.1 and WP_011991645.1

97. D Tartrate facilitated transport periplasm (TARTRDtpp)
   D-tartrate [periplasm] <-> D-tartrate [cytosol]

98. D-tartrate transport via proton symport (3 H) (periplasm) (TARTt2_3pp)
   3 H+ [periplasm] + D-tartrate [periplasm] -> 3 H+ [cytosol] + D-tartrate [cytosol]
   Genes: WP_011992642.1

99. Toluene transport via diffusion (TOLtpp)
   Toluene [periplasm] <-> Toluene [cytosol]

100. UHBZ1t LPAREN pp RPAREN (UHBZ1t_pp)
   H+ [periplasm] + 4-Hydroxybenzoate [periplasm] <-> 4-Hydroxybenzoate [cytosol] + H+ [cytosol]

101. L-valine reversible transport via proton symport (periplasm) (VALt2rpp)
   H+ [periplasm] + L-Valine [periplasm] <-> H+ [cytosol] + L-Valine [cytosol]

102. Arginine/agmatine antiport (periplasm) (ARGAGMt7pp)
   Agmatine [cytosol] + L-Arginine [periplasm] <-> L-Arginine [cytosol] + Agmatine [periplasm]

103. L-arginine transport out via proton antiport (cytoplasm to periplasm) (ARGt3pp)
   L-Arginine [cytosol] + H+ [periplasm] -> H+ [cytosol] + L-Arginine [periplasm]
   Genes: WP_011992696.1

104. D-arabinose transport via proton symport (periplasm) (DARBt2rpp)
   H+ [periplasm] + D Arabinose [periplasm] -> H+ [cytosol] + D Arabinose [cytosol]

105. D-arabinose transport via proton antiport (periplasm) (DARBt3ipp)
   H+ [periplasm] + D Arabinose [cytosol] -> H+ [cytosol] + D Arabinose [periplasm]
   Genes: WP_041743169.1

106. Formate transport via proton symport (uptake only, periplasm) (FORt2pp)
   Formate [periplasm] + H+ [periplasm] -> Formate [cytosol] + H+ [cytosol]
   Genes: WP_011991846.1

107. Formate transport via diffusion (cytoplasm to periplasm) (FORtppi)
   Formate [cytosol] -> Formate [periplasm]
   Genes: WP_011991846.1

108. Indole transport via proton symport, irreversible (periplasm) (INDOLEt2pp)
   H+ [cytosol] + Indole [cytosol] -> H+ [periplasm] + Indole [periplasm]
   Genes: WP_009649449.1 or (WP_009649449.1 and WP_011991742.1) or (WP_009649449.1 and WP_011991742.1 and WP_011992531.1)

109. Indole transport via proton symport, reversible (periplasm) (INDOLEt2rpp)
   H+ [periplasm] + Indole [periplasm] <-> H+ [cytosol] + Indole [cytosol]

110. Lactose transport via proton aniport (periplasm) (LCTSt3ipp)
   Lactose [cytosol] + H+ [periplasm] -> H+ [cytosol] + Lactose [periplasm]
   Genes: WP_041743169.1

111. Lactose transport via proton symport (periplasm) (LCTStpp)
   H+ [periplasm] + Lactose [periplasm] <-> H+ [cytosol] + Lactose [cytosol]

112. Malate transport via proton symport (2 H) (periplasm) (MALt2_2pp)
   2 H+ [periplasm] + L-Malate [periplasm] -> 2 H+ [cytosol] + L-Malate [cytosol]
   Genes: WP_011992016.1

113. L-malate transport out via proton antiport (periplasm) (MALt3pp)
   L-Malate [cytosol] + H+ [periplasm] -> H+ [cytosol] + L-Malate [periplasm]

114. Malate transport via proton symport (3 H) (periplasm) (MALt2_3pp)
   3 H+ [periplasm] + L-Malate [periplasm] -> 3 H+ [cytosol] + L-Malate [cytosol]
   Genes: WP_011992504.1 or WP_011992562.1 or WP_011992642.1

115. Melibiose transport in via symport (periplasm) (MELIBt2pp)
   H+ [periplasm] + Melibiose [periplasm] -> H+ [cytosol] + Melibiose [cytosol]

116. Melibiose transport in via antiport (periplasm) (MELIBt3ipp)
   Melibiose [cytosol] + H+ [periplasm] -> H+ [cytosol] + Melibiose [periplasm]
   Genes: WP_041743169.1

117. L-threonine efflux transport via proton antiport (periplasm) (THRt2pp)
   L-Threonine [cytosol] + H+ [periplasm] -> H+ [cytosol] + L-Threonine [periplasm]
   Genes: WP_011992279.1

118. L-threonine  via sodium symport (periplasm) (THRt4pp)
   Sodium [periplasm] + L-Threonine [periplasm] -> Sodium [cytosol] + L-Threonine [cytosol]
   Genes: WP_011992463.1

Genes: WP_011992016.1, WP_034966223.1, WP_049751854.1, WP_041743169.1, WP_011992696.1, WP_011992504.1, WP_011992562.1, WP_011992642.1, WP_011992014.1, WP_011991643.1, WP_011991644.1, WP_011991645.1, WP_009649927.1, WP_011991846.1, WP_009651065.1, WP_011992761.1, WP_009649449.1, WP_011991742.1, WP_011992531.1, WP_011992253.1, WP_011992529.1, yajC, WP_011992271.1, WP_041743333.1, WP_011992740.1, WP_011992463.1, WP_011992279.1